One subsystem of 4_gapfilling_aucome (AuReMe/MeneVal), a genome-scale metabolic model of an organism or community that the file does not name: 3 reactions and 3 genes.

- 3'-dephospho-CoA + ATP => 2'-(5''-triphospho-α-D-ribosyl)-3'-dephospho-CoA + adenine in the cytosol. 2-(5''-triphosphoribosyl)-3'-dephosphocoenzyme-A synthase, encoded by c0701.
- 2'-(5''-triphospho-α-D-ribosyl)-3'-dephospho-CoA + an apo [citrate-lyase acyl-carrier protein] => a holo [citrate lyase acyl-carrier protein] + diphosphate in the cytosol. Apo-citrate lyase phosphoribosyl-dephospho-CoA transferase, encoded by c0702.
- a holo [citrate lyase acyl-carrier protein] + acetate + ATP => an acetyl-holo [citrate lyase acyl-carrier protein] + diphosphate + AMP in the cytosol. [Citrate [pro-3S]-lyase] ligase, encoded by c0709.

Subsystem: citrate lyase activation